One subsystem of kl2_transposed_filled_constrained (YahyaFarooqi/AntiGEM), a genome-scale metabolic model of Bacillus subtilis subsp. subtilis str. 168: 11 reactions and 16 genes.
The model file names no subsystems; reactions are grouped by the subsystem or pathway that their identifiers have in BiGG, VMH, KEGG or MetaCyc, so a group may be only a fragment of its pathway.

1. Acetylglutamate kinase, EC 2.7.2.8
   N-Acetyl-L-glutamate + ATP → N-Acetyl-L-glutamyl 5-phosphate + ADP  (cytosol)
   Genes: argB [BSU11210]

2. N-acetyl-g-glutamyl-phosphate reductase, EC 1.2.1.38
   N-Acetyl-L-glutamyl 5-phosphate + H+ + NADPH → N-Acetyl-L-glutamate 5-semialdehyde + NADP+ + Phosphate  (cytosol)
   Genes: argC [BSU11190]

3. Acetylornithine transaminase, EC 2.6.1.11
   N-Acetyl-L-glutamate 5-semialdehyde + L-Glutamate → N2-Acetyl-L-ornithine + 2-Oxoglutarate  (cytosol)
   Genes: argD [BSU11220]

4. Argininosuccinate synthase, EC 6.3.4.5
   L-Aspartate + ATP + L-Citrulline → AMP + N(omega)-(L-Arginino)succinate + H+ + Diphosphate  (cytosol)
   Genes: argG [BSU29450]

5. Argininosuccinate lyase, EC 4.3.2.1
   N(omega)-(L-Arginino)succinate → L-Arginine + Fumarate  (cytosol)
   Genes: argH [BSU29440]

6. Carbamoyl-phosphate synthase (glutamine-hydrolysing), EC 6.3.5.5
   2 ATP + L-Glutamine + H2O + Bicarbonate → 2 ADP + Carbamoyl phosphate + L-Glutamate + 2 H+ + Phosphate  (cytosol)
   Genes: (carA [BSU11230] and carB [BSU11240]) or (pyrAA [BSU15510] and pyrAB [BSU15520])

7. Glutamate 5-kinase, EC 2.7.2.11
   ATP + L-Glutamate → ADP + L-Glutamate 5-phosphate  (cytosol)
   Genes: proB [BSU13120] or proJ [BSU18470]

8. Glutamate-5-semialdehyde dehydrogenase, EC 1.2.1.41
   L-Glutamate 5-phosphate + H+ + NADPH → L-Glutamate 5-semialdehyde + NADP+ + Phosphate  (cytosol)
   Genes: proA [BSU13130]

9. L-glutamate 5-semialdehyde dehydratase (spontaneous)
   L-Glutamate 5-semialdehyde → 1-Pyrroline-5-carboxylate + H2O + H+  (cytosol)

10. Pyrroline-5-carboxylate reductase, EC 1.5.1.2
   1-Pyrroline-5-carboxylate + 2 H+ + NADPH → NADP+ + L-Proline  (cytosol)
   Genes: proCC [BSU12910] or proH [BSU18480] or proI [BSU23800]

11. Proline oxidase  L proline  NAD, EC 1.5.1.2, 1.5.99.8
   NAD+ + L-Proline → 1-Pyrroline-5-carboxylate + 2 H+ + NADH  (cytosol)
   Genes: putB [BSU03200]

Subsystem: Arginine and proline metabolism